Lactobacillus crispatus strain ATCC 33820 (Tjmoutinho/Lactobacillus): One carbon pool by folate
Organism: Lactobacillus crispatus
8 reactions and 5 genes.
The model file names no subsystems; reactions are grouped by the subsystem or pathway that their identifiers have in BiGG, VMH, KEGG or MetaCyc, so a group may be only a fragment of its pathway.

reaction | equation | compartment | EC | gene rule | PMID
rxn00907_c: 5,10-methylenetetrahydrofolate:NADP+ oxidoreductase | NADP + 5-10-Methylenetetrahydrofolate ⇌ NADPH + 5-10-Methenyltetrahydrofolate | cytosol | 1.5.1.5 | 47770__SBML_DOT@SBML_DOT__peg_._692 and 47770__SBML_DOT@SBML_DOT__peg_._692 | -
rxn01211_c: 5,10-Methenyltetrahydrofolate 5-hydrolase(decyclizing) | H2O + 5-10-Methenyltetrahydrofolate ⇌ H+ + 10-Formyltetrahydrofolate | cytosol | 3.5.4.9 | 47770__SBML_DOT@SBML_DOT__peg_._803 or (47770__SBML_DOT@SBML_DOT__peg_._692 and 47770__SBML_DOT@SBML_DOT__peg_._692) | -
rxn00690_c: Formate:tetrahydrofolate ligase (ADP-forming) | ATP + Formate + Tetrahydrofolate ⇌ ADP + Phosphate + 10-Formyltetrahydrofolate | cytosol | 6.3.4.3 | 47770__SBML_DOT@SBML_DOT__peg_._803 | -
rxn02283_c: 5-Formyltetrahydrofolate:L-glutamate N-formiminotransferase | L-Glutamate + 5-Formyltetrahydrofolate ⇌ H+ + Tetrahydrofolate + N-Formyl-L-glutamate | cytosol | 2.1.2.5 | 47770__SBML_DOT@SBML_DOT__peg_._682 | -
rxn00686_c: 5,6,7,8-Tetrahydrofolate:NADP+ oxidoreductase | NADP + Tetrahydrofolate ⇌ NADPH + H+ + Dihydrofolate | cytosol | 1.5.1.3 | 47770__SBML_DOT@SBML_DOT__peg_._845 | -
rxn01602_c: Dihydrofolate:NADP+ oxidoreductase | NADP + Dihydrofolate ⇌ NADPH + H+ + Folate | cytosol | 1.5.1.3 | 47770__SBML_DOT@SBML_DOT__peg_._845 | -
rxn01653_c: 5-Formyltetrahydrofolate cyclo-ligase (ADP-forming) | ATP + 5-Formyltetrahydrofolate → ADP + Phosphate + 5-10-Methenyltetrahydrofolate | cytosol | 6.3.3.2 | 47770__SBML_DOT@SBML_DOT__peg_._1367 | -
rxn00910_c: 5-methyltetrahydrofolate:NADP+ oxidoreductase | NADPH + H+ + 5-10-Methylenetetrahydrofolate → NADP + 5-Methyltetrahydrofolate | cytosol | 1.5.1.20 | - | -

Genes: 47770__SBML_DOT@SBML_DOT__peg_._692, 47770__SBML_DOT@SBML_DOT__peg_._682, 47770__SBML_DOT@SBML_DOT__peg_._803, 47770__SBML_DOT@SBML_DOT__peg_._1367, 47770__SBML_DOT@SBML_DOT__peg_._845